Transport in Saccharomyces cerevisiae S288C (part 37 of 43)
Subsystem of modelSCE_Amylase (edkerk/pcSecYeastSpecies), a genome-scale metabolic model of Saccharomyces cerevisiae S288C. It holds 9745 reactions and 290 genes.
The model file names no subsystems; reactions are grouped by the subsystem or pathway that their identifiers have in BiGG, VMH, KEGG or MetaCyc, so a group may be only a fragment of its pathway.

- YDR245W_sp [endoplasmic reticulum] → YDR245W_sp [cytoplasm]. YDR245W_export sp to cytosol, no gene assigned.
- 8 Ubiquitin_for_Transfer [cytoplasm] + YDR245W_misf_G5 [endoplasmic reticulum] → 8 Ubiquitin [cytoplasm] + YDR245W_misf_G6 [cytoplasm]. YDR245W_ERADM_sec_Sbh1p_Sss1p_Ssh1p_Cdc48p_Ubx2p_Ufd1p_Npl4p_complex, no gene assigned.
- YDR245W_COP_coated [endoplasmic reticulum] → YDR245W_COP_coated [cytoplasm]. YDR245W_COPII_common_ERGLA_Sec12p_Sar1p_Sec23p_Sec24p_Erv29p COPII formation, no gene assigned.
- H2O [cytoplasm] + GTP [cytoplasm] + YDR245W_COP_coated [cytoplasm] → H+ [cytoplasm] + phosphate [cytoplasm] + GDP [cytoplasm] + YDR245W [Golgi]. YDR245W_COPII_common_ERGLA_Ypt1p_Uso1p_bug1p_Bet3p_Bet5p_Trs20p_Trs23p_Trs31p_Trs33p COPII fusion, no gene assigned.
- 2 H2O [cytoplasm] + 2 GTP [cytoplasm] + YDR245W_mature [Golgi] → 2 H+ [cytoplasm] + 2 phosphate [cytoplasm] + 2 GDP [cytoplasm] + YDR245W_mature_COPI_G1 [cytoplasm]. YDR245W mature GLER COPI formation Arf1p Gea1p Gea2p Rer1p Erd2p Cop1p Sec26p Sec27p Sec21p Ret2p Sec28p Ret3p, no gene assigned.
- YDR245W_mature_COPI_G1 [cytoplasm] → YDR245W_mature [endoplasmic reticulum]. YDR245W mature GLER COPI uncoating and fission Rer1p Ret2p Cop1p Sec27p Sec21p Bet1p, no gene assigned.
- YDR245W_mature [endoplasmic reticulum] → YDR245W_folding [endoplasmic reticulum membrane]. YDR245W_mature_GLER3_final demand, no gene assigned.
- YPL050C_folding [endoplasmic reticulum membrane] + YEL036C_folding [endoplasmic reticulum membrane] + YDR245W_folding [endoplasmic reticulum membrane] + YJL183W_folding [Golgi] + YJR075W_folding [Golgi] → sec_MPoLII_complex [Golgi membrane]. sec_MPoLII_complex_formation, no gene assigned.
- 6 H2O [cytoplasm] + 6 ATP [cytoplasm] + YDR246W_translocate_3 [cytoplasm] → 6 H+ [cytoplasm] + 6 phosphate [cytoplasm] + 6 ADP [cytoplasm] + YDR246W [endoplasmic reticulum]. YDR246W_Post_translation_PSTA_sec_BIP_NEFS_complex, no gene assigned.
- 8 Ubiquitin_for_Transfer [cytoplasm] + YDR246W_misf_G5 [endoplasmic reticulum] → 8 Ubiquitin [cytoplasm] + YDR246W_misf_G6 [cytoplasm]. YDR246W_Survaliancecplx formation of misfoled protein_Yos9p_Hrd1p_Hrd3p, no gene assigned.
- YDR246W_COP_coated [endoplasmic reticulum] → YDR246W_COP_coated [cytoplasm]. YDR246W_COPII_common_ERGLA_Sec12p_Sar1p_Sec23p_Sec24p_Erv29p COPII formation, no gene assigned.
- H2O [cytoplasm] + GTP [cytoplasm] + YDR246W_COP_coated [cytoplasm] → H+ [cytoplasm] + phosphate [cytoplasm] + GDP [cytoplasm] + YDR246W [Golgi]. YDR246W_COPII_common_ERGLA_Ypt1p_Uso1p_bug1p_Bet3p_Bet5p_Trs20p_Trs23p_Trs31p_Trs33p COPII fusion, no gene assigned.
- H2O [cytoplasm] + YDR292C_translocate_3 [cytoplasm] → YDR292C [endoplasmic reticulum] + YDR292C_sp [endoplasmic reticulum]. YDR292C Signal peptidase, no gene assigned.
- YDR292C_sp [endoplasmic reticulum] → YDR292C_sp [cytoplasm]. YDR292C_export sp to cytosol, no gene assigned.
- 8 Ubiquitin_for_Transfer [cytoplasm] + YDR292C_misf_G5 [endoplasmic reticulum] → 8 Ubiquitin [cytoplasm] + YDR292C_misf_G6 [cytoplasm]. YDR292C_Survaliancecplx formation of misfoled protein_Yos9p_Hrd1p_Hrd3p, no gene assigned.
- YDR292C_COP_coated [endoplasmic reticulum] → YDR292C_COP_coated [cytoplasm]. YDR292C_COPII_common_ERGLA_Sec12p_Sar1p_Sec23p_Sec24p_Erv29p COPII formation, no gene assigned.
- H2O [cytoplasm] + GTP [cytoplasm] + YDR292C_COP_coated [cytoplasm] → H+ [cytoplasm] + phosphate [cytoplasm] + GDP [cytoplasm] + YDR292C [Golgi]. YDR292C_COPII_common_ERGLA_Ypt1p_Uso1p_bug1p_Bet3p_Bet5p_Trs20p_Trs23p_Trs31p_Trs33p COPII fusion, no gene assigned.
- 2 H2O [cytoplasm] + 2 GTP [cytoplasm] + YDR292C_mature [Golgi] → 2 H+ [cytoplasm] + 2 phosphate [cytoplasm] + 2 GDP [cytoplasm] + YDR292C_mature_COPI_G1 [cytoplasm]. YDR292C mature GLER COPI formation Arf1p Gea1p Gea2p Rer1p Erd2p Cop1p Sec26p Sec27p Sec21p Ret2p Sec28p Ret3p, no gene assigned.
- YDR292C_mature_COPI_G1 [cytoplasm] → YDR292C_mature [endoplasmic reticulum]. YDR292C mature GLER COPI uncoating and fission Rer1p Ret2p Cop1p Sec27p Sec21p Bet1p, no gene assigned.
- YDR292C_mature [endoplasmic reticulum] → YDR292C_folding [endoplasmic reticulum membrane]. YDR292C_mature_GLER3_final demand, no gene assigned.
- H2O [cytoplasm] + YDR331W_translocate_3 [cytoplasm] → YDR331W [endoplasmic reticulum] + YDR331W_sp [endoplasmic reticulum]. YDR331W Signal peptidase, no gene assigned.
- YDR331W_sp [endoplasmic reticulum] → YDR331W_sp [cytoplasm]. YDR331W_export sp to cytosol, no gene assigned.
- YDR331W_DSB_GPI_G1 [endoplasmic reticulum] → palmitate [endoplasmic reticulum membrane] + YDR331W_DSB_GPI_G2 [endoplasmic reticulum]. YDR331W_DSB_GPI_removes the acyl chain from the inositol_Bst1p, no gene assigned.
- 8 Ubiquitin_for_Transfer [cytoplasm] + YDR331W_DSB_GPI_G6_M9_misf_G5 [endoplasmic reticulum] → 8 Ubiquitin [cytoplasm] + YDR331W_DSB_GPI_G6_M9_misf_G6 [cytoplasm]. YDR331W DSB GPI G6 M9 ERADM sec Sbh1p Sss1p Ssh1p Cdc48p Ubx2p Ufd1p Npl4p complex, no gene assigned.
- YDR331W_DSB_GPI_G6_M9_misf_G6 [cytoplasm] → 4 N-acetyl-alpha-D-glucosamine 1-phosphate [cytoplasm] + 14 D-mannose [endoplasmic reticulum] + YDR331W_misfolding [cytoplasm]. YDR331W DSB GPI G6 M9 ERAD sec Dsk2p Rad23p Png1p Uba1p complex, no gene assigned.
- YDR331W_DSB_GPI_G6_M8_GPI_G1_COP [endoplasmic reticulum] → YDR331W_DSB_GPI_G6_M8_GPI_G2_COP [cytoplasm]. YDR331W_DSB_GPI_G6_M8_COPII_GPI_ERGLB_Sec13p_Sec31p_Sec16p_Sed4p_Sec5p_Sec17p COPII formation, no gene assigned.
- H2O [cytoplasm] + GTP [cytoplasm] + YDR331W_DSB_GPI_G6_M8_GPI_G2_COP [cytoplasm] → H+ [cytoplasm] + phosphate [cytoplasm] + GDP [cytoplasm] + YDR331W_DSB_GPI_G6_M8 [Golgi]. YDR331W_DSB_GPI_G6_M8_COPII_GPI_ERGLB_Ypt1p_Uso1p_bug1p_Bet3p_Bet5p_Trs20p_Trs23p_Trs31p_Trs33p COPII fusion, no gene assigned.
- 2 H2O [cytoplasm] + 2 GTP [cytoplasm] + YDR331W_DSB_GPI_G6_M8_GNG_G4_mature [Golgi] → 2 H+ [cytoplasm] + 2 phosphate [cytoplasm] + 2 GDP [cytoplasm] + YDR331W_DSB_GPI_G6_M8_GNG_G4_mature_COPI_G1 [cytoplasm]. YDR331W DSB GPI G6 M8 GNG G4 mature GLER COPI formation Arf1p Gea1p Gea2p Rer1p Erd2p Cop1p Sec26p Sec27p Sec21p Ret2p Sec28p Ret3p, no gene assigned.
- YDR331W_DSB_GPI_G6_M8_GNG_G4_mature_COPI_G1 [cytoplasm] → YDR331W_mature [endoplasmic reticulum]. YDR331W DSB GPI G6 M8 GNG G4 mature GLER COPI uncoating and fission Rer1p Ret2p Cop1p Sec27p Sec21p Bet1p, no gene assigned.
- YDR331W_mature [endoplasmic reticulum] → YDR331W_folding [endoplasmic reticulum membrane]. YDR331W_DSB_GPI_G6_M8_GNG_G4_mature_GLER3_final demand, no gene assigned.
- 14 H2O [cytoplasm] + 14 ATP [cytoplasm] + YDR358W_translocate_3 [cytoplasm] → 14 H+ [cytoplasm] + 14 phosphate [cytoplasm] + 14 ADP [cytoplasm] + YDR358W [endoplasmic reticulum]. YDR358W_Post_translation_PSTA_sec_BIP_NEFS_complex, no gene assigned.
- 8 Ubiquitin_for_Transfer [cytoplasm] + YDR358W_misf_G5 [endoplasmic reticulum] → 8 Ubiquitin [cytoplasm] + YDR358W_misf_G6 [cytoplasm]. YDR358W_Survaliancecplx formation of misfoled protein_Yos9p_Hrd1p_Hrd3p, no gene assigned.
- YDR358W_COP_coated [endoplasmic reticulum] → YDR358W_COP_coated [cytoplasm]. YDR358W_COPII_common_ERGLA_Sec12p_Sar1p_Sec23p_Sec24p_Erv29p COPII formation, no gene assigned.
- H2O [cytoplasm] + GTP [cytoplasm] + YDR358W_COP_coated [cytoplasm] → H+ [cytoplasm] + phosphate [cytoplasm] + GDP [cytoplasm] + YDR358W [Golgi]. YDR358W_COPII_common_ERGLA_Ypt1p_Uso1p_bug1p_Bet3p_Bet5p_Trs20p_Trs23p_Trs31p_Trs33p COPII fusion, no gene assigned.
- H2O [cytoplasm] + YDR434W_translocate_3 [cytoplasm] → YDR434W [endoplasmic reticulum] + YDR434W_sp [endoplasmic reticulum]. YDR434W Signal peptidase, no gene assigned.
- YDR434W_sp [endoplasmic reticulum] → YDR434W_sp [cytoplasm]. YDR434W_export sp to cytosol, no gene assigned.
- YDR434W_GPI_G1 [endoplasmic reticulum] → palmitate [endoplasmic reticulum membrane] + YDR434W_GPI_G2 [endoplasmic reticulum]. YDR434W_GPI_removes the acyl chain from the inositol_Bst1p, no gene assigned.
- 8 Ubiquitin_for_Transfer [cytoplasm] + YDR434W_GPI_G6_M9_misf_G5 [endoplasmic reticulum] → 8 Ubiquitin [cytoplasm] + YDR434W_GPI_G6_M9_misf_G6 [cytoplasm]. YDR434W GPI G6 M9 ERADM sec Sbh1p Sss1p Ssh1p Cdc48p Ubx2p Ufd1p Npl4p complex, no gene assigned.
- YDR434W_GPI_G6_M9_misf_G6 [cytoplasm] → 10 N-acetyl-alpha-D-glucosamine 1-phosphate [cytoplasm] + 35 D-mannose [endoplasmic reticulum] + YDR434W_misfolding [cytoplasm]. YDR434W GPI G6 M9 ERAD sec Dsk2p Rad23p Png1p Uba1p complex, no gene assigned.
- YDR434W_GPI_G6_M8_GPI_G1_COP [endoplasmic reticulum] → YDR434W_GPI_G6_M8_GPI_G2_COP [cytoplasm]. YDR434W_GPI_G6_M8_COPII_GPI_ERGLB_Sec13p_Sec31p_Sec16p_Sed4p_Sec5p_Sec17p COPII formation, no gene assigned.
- H2O [cytoplasm] + GTP [cytoplasm] + YDR434W_GPI_G6_M8_GPI_G2_COP [cytoplasm] → H+ [cytoplasm] + phosphate [cytoplasm] + GDP [cytoplasm] + YDR434W_GPI_G6_M8 [Golgi]. YDR434W_GPI_G6_M8_COPII_GPI_ERGLB_Ypt1p_Uso1p_bug1p_Bet3p_Bet5p_Trs20p_Trs23p_Trs31p_Trs33p COPII fusion, no gene assigned.
- 2 H2O [cytoplasm] + 2 GTP [cytoplasm] + YDR434W_GPI_G6_M8_GNG_G4_mature [Golgi] → 2 H+ [cytoplasm] + 2 phosphate [cytoplasm] + 2 GDP [cytoplasm] + YDR434W_GPI_G6_M8_GNG_G4_mature_COPI_G1 [cytoplasm]. YDR434W GPI G6 M8 GNG G4 mature GLER COPI formation Arf1p Gea1p Gea2p Rer1p Erd2p Cop1p Sec26p Sec27p Sec21p Ret2p Sec28p Ret3p, no gene assigned.
- YDR434W_GPI_G6_M8_GNG_G4_mature_COPI_G1 [cytoplasm] → YDR434W_mature [endoplasmic reticulum]. YDR434W GPI G6 M8 GNG G4 mature GLER COPI uncoating and fission Rer1p Ret2p Cop1p Sec27p Sec21p Bet1p, no gene assigned.
- YDR434W_mature [endoplasmic reticulum] → YDR434W_folding [endoplasmic reticulum membrane]. YDR434W_GPI_G6_M8_GNG_G4_mature_GLER3_final demand, no gene assigned.
- 7 H2O [cytoplasm] + 7 ATP [cytoplasm] + YDR472W_translocate_3 [cytoplasm] → 7 H+ [cytoplasm] + 7 phosphate [cytoplasm] + 7 ADP [cytoplasm] + YDR472W [endoplasmic reticulum]. YDR472W_Post_translation_PSTA_sec_BIP_NEFS_complex, no gene assigned.
- 8 Ubiquitin_for_Transfer [cytoplasm] + YDR472W_misf_G5 [endoplasmic reticulum] → 8 Ubiquitin [cytoplasm] + YDR472W_misf_G6 [cytoplasm]. YDR472W_Survaliancecplx formation of misfoled protein_Yos9p_Hrd1p_Hrd3p, no gene assigned.
- YDR472W_COP_coated [endoplasmic reticulum] → YDR472W_COP_coated [cytoplasm]. YDR472W_COPII_common_ERGLA_Sec12p_Sar1p_Sec23p_Sec24p_Erv29p COPII formation, no gene assigned.
- H2O [cytoplasm] + GTP [cytoplasm] + YDR472W_COP_coated [cytoplasm] → H+ [cytoplasm] + phosphate [cytoplasm] + GDP [cytoplasm] + YDR472W [Golgi]. YDR472W_COPII_common_ERGLA_Ypt1p_Uso1p_bug1p_Bet3p_Bet5p_Trs20p_Trs23p_Trs31p_Trs33p COPII fusion, no gene assigned.
- H2O [cytoplasm] + YEL002C_translocate_3 [cytoplasm] → YEL002C [endoplasmic reticulum] + YEL002C_sp [endoplasmic reticulum]. YEL002C Signal peptidase, no gene assigned.
- YEL002C_sp [endoplasmic reticulum] → YEL002C_sp [cytoplasm]. YEL002C_export sp to cytosol, no gene assigned.
- 8 Ubiquitin_for_Transfer [cytoplasm] + YEL002C_M9_misf_G5 [endoplasmic reticulum] → 8 Ubiquitin [cytoplasm] + YEL002C_M9_misf_G6 [cytoplasm]. YEL002C M9 ERADM sec Sbh1p Sss1p Ssh1p Cdc48p Ubx2p Ufd1p Npl4p complex, no gene assigned.
- YEL002C_M9_misf_G6 [cytoplasm] → 4 N-acetyl-alpha-D-glucosamine 1-phosphate [cytoplasm] + 14 D-mannose [endoplasmic reticulum] + YEL002C_misfolding [cytoplasm]. YEL002C M9 ERAD sec Dsk2p Rad23p Png1p Uba1p complex, no gene assigned.
- YEL002C_M8_COP_coated [endoplasmic reticulum] → YEL002C_M8_COP_coated [cytoplasm]. YEL002C_M8_COPII_common_ERGLA_Sec12p_Sar1p_Sec23p_Sec24p_Erv29p COPII formation, no gene assigned.
- H2O [cytoplasm] + GTP [cytoplasm] + YEL002C_M8_COP_coated [cytoplasm] → H+ [cytoplasm] + phosphate [cytoplasm] + GDP [cytoplasm] + YEL002C_M8 [Golgi]. YEL002C_M8_COPII_common_ERGLA_Ypt1p_Uso1p_bug1p_Bet3p_Bet5p_Trs20p_Trs23p_Trs31p_Trs33p COPII fusion, no gene assigned.
- 2 H2O [cytoplasm] + 2 GTP [cytoplasm] + YEL002C_M8_GNG_G4_mature [Golgi] → 2 H+ [cytoplasm] + 2 phosphate [cytoplasm] + 2 GDP [cytoplasm] + YEL002C_M8_GNG_G4_mature_COPI_G1 [cytoplasm]. YEL002C M8 GNG G4 mature GLER COPI formation Arf1p Gea1p Gea2p Rer1p Erd2p Cop1p Sec26p Sec27p Sec21p Ret2p Sec28p Ret3p, no gene assigned.
- YEL002C_M8_GNG_G4_mature_COPI_G1 [cytoplasm] → YEL002C_mature [endoplasmic reticulum]. YEL002C M8 GNG G4 mature GLER COPI uncoating and fission Rer1p Ret2p Cop1p Sec27p Sec21p Bet1p, no gene assigned.
- YEL002C_mature [endoplasmic reticulum] → YEL002C_folding [endoplasmic reticulum membrane]. YEL002C_M8_GNG_G4_mature_GLER3_final demand, no gene assigned.
- H2O [cytoplasm] + YEL036C_translocate_3 [cytoplasm] → YEL036C [endoplasmic reticulum] + YEL036C_sp [endoplasmic reticulum]. YEL036C Signal peptidase, no gene assigned.
- YEL036C_sp [endoplasmic reticulum] → YEL036C_sp [cytoplasm]. YEL036C_export sp to cytosol, no gene assigned.
- 8 Ubiquitin_for_Transfer [cytoplasm] + YEL036C_misf_G5 [endoplasmic reticulum] → 8 Ubiquitin [cytoplasm] + YEL036C_misf_G6 [cytoplasm]. YEL036C_ERADM_sec_Sbh1p_Sss1p_Ssh1p_Cdc48p_Ubx2p_Ufd1p_Npl4p_complex, no gene assigned.
- YEL036C_COP_coated [endoplasmic reticulum] → YEL036C_COP_coated [cytoplasm]. YEL036C_COPII_common_ERGLA_Sec12p_Sar1p_Sec23p_Sec24p_Erv29p COPII formation, no gene assigned.
- H2O [cytoplasm] + GTP [cytoplasm] + YEL036C_COP_coated [cytoplasm] → H+ [cytoplasm] + phosphate [cytoplasm] + GDP [cytoplasm] + YEL036C [Golgi]. YEL036C_COPII_common_ERGLA_Ypt1p_Uso1p_bug1p_Bet3p_Bet5p_Trs20p_Trs23p_Trs31p_Trs33p COPII fusion, no gene assigned.
- 2 H2O [cytoplasm] + 2 GTP [cytoplasm] + YEL036C_mature [Golgi] → 2 H+ [cytoplasm] + 2 phosphate [cytoplasm] + 2 GDP [cytoplasm] + YEL036C_mature_COPI_G1 [cytoplasm]. YEL036C mature GLER COPI formation Arf1p Gea1p Gea2p Rer1p Erd2p Cop1p Sec26p Sec27p Sec21p Ret2p Sec28p Ret3p, no gene assigned.
- YEL036C_mature_COPI_G1 [cytoplasm] → YEL036C_mature [endoplasmic reticulum]. YEL036C mature GLER COPI uncoating and fission Rer1p Ret2p Cop1p Sec27p Sec21p Bet1p, no gene assigned.
- YEL036C_mature [endoplasmic reticulum] → YEL036C_folding [endoplasmic reticulum membrane]. YEL036C_mature_GLER3_final demand, no gene assigned.
- H2O [cytoplasm] + YER001W_translocate_3 [cytoplasm] → YER001W [endoplasmic reticulum] + YER001W_sp [endoplasmic reticulum]. YER001W Signal peptidase, no gene assigned.
- YER001W_sp [endoplasmic reticulum] → YER001W_sp [cytoplasm]. YER001W_export sp to cytosol, no gene assigned.
- 8 Ubiquitin_for_Transfer [cytoplasm] + YER001W_M9_misf_G5 [endoplasmic reticulum] → 8 Ubiquitin [cytoplasm] + YER001W_M9_misf_G6 [cytoplasm]. YER001W_M9_Survaliancecplx formation of misfoled protein_Yos9p_Hrd1p_Hrd3p, no gene assigned.
- YER001W_M9_misf_G6 [cytoplasm] → 8 N-acetyl-alpha-D-glucosamine 1-phosphate [cytoplasm] + 28 D-mannose [endoplasmic reticulum] + YER001W_misfolding [cytoplasm]. YER001W M9 ERAD sec Dsk2p Rad23p Png1p Uba1p complex, no gene assigned.
- YER001W_M8_COP_coated [endoplasmic reticulum] → YER001W_M8_COP_coated [cytoplasm]. YER001W_M8_COPII_common_ERGLA_Sec12p_Sar1p_Sec23p_Sec24p_Erv29p COPII formation, no gene assigned.
- H2O [cytoplasm] + GTP [cytoplasm] + YER001W_M8_COP_coated [cytoplasm] → H+ [cytoplasm] + phosphate [cytoplasm] + GDP [cytoplasm] + YER001W_M8 [Golgi]. YER001W_M8_COPII_common_ERGLA_Ypt1p_Uso1p_bug1p_Bet3p_Bet5p_Trs20p_Trs23p_Trs31p_Trs33p COPII fusion, no gene assigned.
- YER001W_M8_GNG_G4_mature [Golgi] → YER001W_folding [Golgi membrane]. YER001W M8 GNG G4 mature transportFromGolgiToOthercompartment, no gene assigned.
- 2 H2O [cytoplasm] + 2 ATP [cytoplasm] + YER019C_A_translocate_3 [cytoplasm] → 2 H+ [cytoplasm] + 2 phosphate [cytoplasm] + 2 ADP [cytoplasm] + YER019C_A [endoplasmic reticulum]. YER019C_A_Post_translation_PSTA_sec_BIP_NEFS_complex, no gene assigned.
- 8 Ubiquitin_for_Transfer [cytoplasm] + YER019C_A_misf_G5 [endoplasmic reticulum] → 8 Ubiquitin [cytoplasm] + YER019C_A_misf_G6 [cytoplasm]. YER019C_A_ERADM_sec_Sbh1p_Sss1p_Ssh1p_Cdc48p_Ubx2p_Ufd1p_Npl4p_complex, no gene assigned.
- YER019C_A_COP_coated [endoplasmic reticulum] → YER019C_A_COP_coated [cytoplasm]. YER019C_A_COPII_common_ERGLA_Sec12p_Sar1p_Sec23p_Sec24p_Erv29p COPII formation, no gene assigned.
- H2O [cytoplasm] + GTP [cytoplasm] + YER019C_A_COP_coated [cytoplasm] → H+ [cytoplasm] + phosphate [cytoplasm] + GDP [cytoplasm] + YER019C_A [Golgi]. YER019C_A_COPII_common_ERGLA_Ypt1p_Uso1p_bug1p_Bet3p_Bet5p_Trs20p_Trs23p_Trs31p_Trs33p COPII fusion, no gene assigned.
- 2 H2O [cytoplasm] + 2 GTP [cytoplasm] + YER019C_A_mature [Golgi] → 2 H+ [cytoplasm] + 2 phosphate [cytoplasm] + 2 GDP [cytoplasm] + YER019C_A_mature_COPI_G1 [cytoplasm]. YER019C A mature GLER COPI formation Arf1p Gea1p Gea2p Rer1p Erd2p Cop1p Sec26p Sec27p Sec21p Ret2p Sec28p Ret3p, no gene assigned.
- YER019C_A_mature_COPI_G1 [cytoplasm] → YER019C_A_mature [endoplasmic reticulum]. YER019C A mature GLER COPI uncoating and fission Rer1p Ret2p Cop1p Sec27p Sec21p Bet1p, no gene assigned.
- YER019C_A_mature [endoplasmic reticulum] → YER019C_A_folding [endoplasmic reticulum membrane]. YER019C_A_mature_GLER3_final demand, no gene assigned.
- 7 H2O [cytoplasm] + 7 ATP [cytoplasm] + YER083C_translocate_3 [cytoplasm] → 7 H+ [cytoplasm] + 7 phosphate [cytoplasm] + 7 ADP [cytoplasm] + YER083C [endoplasmic reticulum]. YER083C_Post_translation_PSTA_sec_BIP_NEFS_complex, no gene assigned.
- 8 Ubiquitin_for_Transfer [cytoplasm] + YER083C_M9_misf_G5 [endoplasmic reticulum] → 8 Ubiquitin [cytoplasm] + YER083C_M9_misf_G6 [cytoplasm]. YER083C M9 ERADM sec Sbh1p Sss1p Ssh1p Cdc48p Ubx2p Ufd1p Npl4p complex, no gene assigned.
- YER083C_M9_misf_G6 [cytoplasm] → 4 N-acetyl-alpha-D-glucosamine 1-phosphate [cytoplasm] + 14 D-mannose [endoplasmic reticulum] + YER083C_misfolding [cytoplasm]. YER083C M9 ERAD sec Dsk2p Rad23p Png1p Uba1p complex, no gene assigned.
- YER083C_M8_COP_coated [endoplasmic reticulum] → YER083C_M8_COP_coated [cytoplasm]. YER083C_M8_COPII_common_ERGLA_Sec12p_Sar1p_Sec23p_Sec24p_Erv29p COPII formation, no gene assigned.
- H2O [cytoplasm] + GTP [cytoplasm] + YER083C_M8_COP_coated [cytoplasm] → H+ [cytoplasm] + phosphate [cytoplasm] + GDP [cytoplasm] + YER083C_M8 [Golgi]. YER083C_M8_COPII_common_ERGLA_Ypt1p_Uso1p_bug1p_Bet3p_Bet5p_Trs20p_Trs23p_Trs31p_Trs33p COPII fusion, no gene assigned.
- 2 H2O [cytoplasm] + 2 GTP [cytoplasm] + YER083C_M8_GNG_G4_mature [Golgi] → 2 H+ [cytoplasm] + 2 phosphate [cytoplasm] + 2 GDP [cytoplasm] + YER083C_M8_GNG_G4_mature_COPI_G1 [cytoplasm]. YER083C M8 GNG G4 mature GLER COPI formation Arf1p Gea1p Gea2p Rer1p Erd2p Cop1p Sec26p Sec27p Sec21p Ret2p Sec28p Ret3p, no gene assigned.
- YER083C_M8_GNG_G4_mature_COPI_G1 [cytoplasm] → YER083C_mature [endoplasmic reticulum]. YER083C M8 GNG G4 mature GLER COPI uncoating and fission Rer1p Ret2p Cop1p Sec27p Sec21p Bet1p, no gene assigned.
- YER083C_mature [endoplasmic reticulum] → YER083C_folding [endoplasmic reticulum membrane]. YER083C_M8_GNG_G4_mature_GLER3_final demand, no gene assigned.
- 2 H2O [cytoplasm] + 2 ATP [cytoplasm] + YER087C_B_translocate_3 [cytoplasm] → 2 H+ [cytoplasm] + 2 phosphate [cytoplasm] + 2 ADP [cytoplasm] + YER087C_B [endoplasmic reticulum]. YER087C_B_Post_translation_PSTA_sec_BIP_NEFS_complex, no gene assigned.
- 8 Ubiquitin_for_Transfer [cytoplasm] + YER087C_B_misf_G5 [endoplasmic reticulum] → 8 Ubiquitin [cytoplasm] + YER087C_B_misf_G6 [cytoplasm]. YER087C_B_ERADM_sec_Sbh1p_Sss1p_Ssh1p_Cdc48p_Ubx2p_Ufd1p_Npl4p_complex, no gene assigned.
- YER087C_B_COP_coated [endoplasmic reticulum] → YER087C_B_COP_coated [cytoplasm]. YER087C_B_COPII_common_ERGLA_Sec12p_Sar1p_Sec23p_Sec24p_Erv29p COPII formation, no gene assigned.
- H2O [cytoplasm] + GTP [cytoplasm] + YER087C_B_COP_coated [cytoplasm] → H+ [cytoplasm] + phosphate [cytoplasm] + GDP [cytoplasm] + YER087C_B [Golgi]. YER087C_B_COPII_common_ERGLA_Ypt1p_Uso1p_bug1p_Bet3p_Bet5p_Trs20p_Trs23p_Trs31p_Trs33p COPII fusion, no gene assigned.
- 2 H2O [cytoplasm] + 2 GTP [cytoplasm] + YER087C_B_mature [Golgi] → 2 H+ [cytoplasm] + 2 phosphate [cytoplasm] + 2 GDP [cytoplasm] + YER087C_B_mature_COPI_G1 [cytoplasm]. YER087C B mature GLER COPI formation Arf1p Gea1p Gea2p Rer1p Erd2p Cop1p Sec26p Sec27p Sec21p Ret2p Sec28p Ret3p, no gene assigned.
- YER087C_B_mature_COPI_G1 [cytoplasm] → YER087C_B_mature [endoplasmic reticulum]. YER087C B mature GLER COPI uncoating and fission Rer1p Ret2p Cop1p Sec27p Sec21p Bet1p, no gene assigned.
- YER087C_B_mature [endoplasmic reticulum] → YER087C_B_folding [endoplasmic reticulum membrane]. YER087C_B_mature_GLER3_final demand, no gene assigned.
- 6 H2O [cytoplasm] + 6 ATP [cytoplasm] + YER100W_translocate_3 [cytoplasm] → 6 H+ [cytoplasm] + 6 phosphate [cytoplasm] + 6 ADP [cytoplasm] + YER100W [endoplasmic reticulum]. YER100W_Post_translation_PSTA_sec_BIP_NEFS_complex, no gene assigned.
- 8 Ubiquitin_for_Transfer [cytoplasm] + YER100W_misf_G5 [endoplasmic reticulum] → 8 Ubiquitin [cytoplasm] + YER100W_misf_G6 [cytoplasm]. YER100W_ERADM_sec_Sbh1p_Sss1p_Ssh1p_Cdc48p_Ubx2p_Ufd1p_Npl4p_complex, no gene assigned.
- YER100W_COP_coated [endoplasmic reticulum] → YER100W_COP_coated [cytoplasm]. YER100W_COPII_common_ERGLA_Sec12p_Sar1p_Sec23p_Sec24p_Erv29p COPII formation, no gene assigned.
- H2O [cytoplasm] + GTP [cytoplasm] + YER100W_COP_coated [cytoplasm] → H+ [cytoplasm] + phosphate [cytoplasm] + GDP [cytoplasm] + YER100W [Golgi]. YER100W_COPII_common_ERGLA_Ypt1p_Uso1p_bug1p_Bet3p_Bet5p_Trs20p_Trs23p_Trs31p_Trs33p COPII fusion, no gene assigned.
- 2 H2O [cytoplasm] + 2 GTP [cytoplasm] + YER100W_mature [Golgi] → 2 H+ [cytoplasm] + 2 phosphate [cytoplasm] + 2 GDP [cytoplasm] + YER100W_mature_COPI_G1 [cytoplasm]. YER100W mature GLER COPI formation Arf1p Gea1p Gea2p Rer1p Erd2p Cop1p Sec26p Sec27p Sec21p Ret2p Sec28p Ret3p, no gene assigned.
- YER100W_mature_COPI_G1 [cytoplasm] → YER100W_mature [endoplasmic reticulum]. YER100W mature GLER COPI uncoating and fission Rer1p Ret2p Cop1p Sec27p Sec21p Bet1p, no gene assigned.
- YER100W_mature [endoplasmic reticulum] → YER100W_folding [endoplasmic reticulum membrane]. YER100W_mature_GLER3_final demand, no gene assigned.
- YFL025C_translocate_2 [cytoplasm] → YFL025C [endoplasmic reticulum]. YFL025C_Post_translation_PSTB_sec_Get1_Get2_complex, no gene assigned.
- YFL025C_GPI_G1 [endoplasmic reticulum] → palmitate [endoplasmic reticulum membrane] + YFL025C_GPI_G2 [endoplasmic reticulum]. YFL025C_GPI_removes the acyl chain from the inositol_Bst1p, no gene assigned.
- 8 Ubiquitin_for_Transfer [cytoplasm] + YFL025C_GPI_G6_M9_misf_G5 [endoplasmic reticulum] → 8 Ubiquitin [cytoplasm] + YFL025C_GPI_G6_M9_misf_G6 [cytoplasm]. YFL025C GPI G6 M9 ERADM sec Sbh1p Sss1p Ssh1p Cdc48p Ubx2p Ufd1p Npl4p complex, no gene assigned.
- YFL025C_GPI_G6_M9_misf_G6 [cytoplasm] → 22 N-acetyl-alpha-D-glucosamine 1-phosphate [cytoplasm] + 77 D-mannose [endoplasmic reticulum] + YFL025C_misfolding [cytoplasm]. YFL025C GPI G6 M9 ERAD sec Dsk2p Rad23p Png1p Uba1p complex, no gene assigned.
- YFL025C_GPI_G6_M8_GPI_G1_COP [endoplasmic reticulum] → YFL025C_GPI_G6_M8_GPI_G2_COP [cytoplasm]. YFL025C_GPI_G6_M8_COPII_GPI_ERGLB_Sec13p_Sec31p_Sec16p_Sed4p_Sec5p_Sec17p COPII formation, no gene assigned.
- H2O [cytoplasm] + GTP [cytoplasm] + YFL025C_GPI_G6_M8_GPI_G2_COP [cytoplasm] → H+ [cytoplasm] + phosphate [cytoplasm] + GDP [cytoplasm] + YFL025C_GPI_G6_M8 [Golgi]. YFL025C_GPI_G6_M8_COPII_GPI_ERGLB_Ypt1p_Uso1p_bug1p_Bet3p_Bet5p_Trs20p_Trs23p_Trs31p_Trs33p COPII fusion, no gene assigned.
- 2 H2O [cytoplasm] + 2 GTP [cytoplasm] + YFL025C_GPI_G6_M8_GNG_G4_mature [Golgi] → 2 H+ [cytoplasm] + 2 phosphate [cytoplasm] + 2 GDP [cytoplasm] + YFL025C_GPI_G6_M8_GNG_G4_mature_COPI_G1 [cytoplasm]. YFL025C GPI G6 M8 GNG G4 mature GLER COPI formation Arf1p Gea1p Gea2p Rer1p Erd2p Cop1p Sec26p Sec27p Sec21p Ret2p Sec28p Ret3p, no gene assigned.
- YFL025C_GPI_G6_M8_GNG_G4_mature_COPI_G1 [cytoplasm] → YFL025C_mature [endoplasmic reticulum]. YFL025C GPI G6 M8 GNG G4 mature GLER COPI uncoating and fission Rer1p Ret2p Cop1p Sec27p Sec21p Bet1p, no gene assigned.
- YFL025C_mature [endoplasmic reticulum] → YFL025C_folding [endoplasmic reticulum membrane]. YFL025C_GPI_G6_M8_GNG_G4_mature_GLER3_final demand, no gene assigned.
- 5 H2O [cytoplasm] + 5 ATP [cytoplasm] + YFL038C_translocate_3 [cytoplasm] → 5 H+ [cytoplasm] + 5 phosphate [cytoplasm] + 5 ADP [cytoplasm] + YFL038C [endoplasmic reticulum]. YFL038C_Post_translation_PSTA_sec_BIP_NEFS_complex, no gene assigned.
- 8 Ubiquitin_for_Transfer [cytoplasm] + YFL038C_misf_G5 [endoplasmic reticulum] → 8 Ubiquitin [cytoplasm] + YFL038C_misf_G6 [cytoplasm]. YFL038C_Survaliancecplx formation of misfoled protein_Yos9p_Hrd1p_Hrd3p, no gene assigned.
- YFL038C_COP_coated [endoplasmic reticulum] → YFL038C_COP_coated [cytoplasm]. YFL038C_COPII_common_ERGLA_Sec12p_Sar1p_Sec23p_Sec24p_Erv29p COPII formation, no gene assigned.
- H2O [cytoplasm] + GTP [cytoplasm] + YFL038C_COP_coated [cytoplasm] → H+ [cytoplasm] + phosphate [cytoplasm] + GDP [cytoplasm] + YFL038C [Golgi]. YFL038C_COPII_common_ERGLA_Ypt1p_Uso1p_bug1p_Bet3p_Bet5p_Trs20p_Trs23p_Trs31p_Trs33p COPII fusion, no gene assigned.
- YFL038C_mature [Golgi] → YFL038C_folding [Golgi membrane]. YFL038C mature transportFromGolgiToOthercompartment, no gene assigned.
- 14 H2O [cytoplasm] + 14 ATP [cytoplasm] + YFR051C_translocate_3 [cytoplasm] → 14 H+ [cytoplasm] + 14 phosphate [cytoplasm] + 14 ADP [cytoplasm] + YFR051C [endoplasmic reticulum]. YFR051C_Post_translation_PSTA_sec_BIP_NEFS_complex, no gene assigned.
- 8 Ubiquitin_for_Transfer [cytoplasm] + YFR051C_misf_G5 [endoplasmic reticulum] → 8 Ubiquitin [cytoplasm] + YFR051C_misf_G6 [cytoplasm]. YFR051C_Survaliancecplx formation of misfoled protein_Yos9p_Hrd1p_Hrd3p, no gene assigned.
- YFR051C_COP_coated [endoplasmic reticulum] → YFR051C_COP_coated [cytoplasm]. YFR051C_COPII_common_ERGLA_Sec12p_Sar1p_Sec23p_Sec24p_Erv29p COPII formation, no gene assigned.
- H2O [cytoplasm] + GTP [cytoplasm] + YFR051C_COP_coated [cytoplasm] → H+ [cytoplasm] + phosphate [cytoplasm] + GDP [cytoplasm] + YFR051C [Golgi]. YFR051C_COPII_common_ERGLA_Ypt1p_Uso1p_bug1p_Bet3p_Bet5p_Trs20p_Trs23p_Trs31p_Trs33p COPII fusion, no gene assigned.
- H2O [cytoplasm] + YGL020C_translocate_3 [cytoplasm] → YGL020C [endoplasmic reticulum] + YGL020C_sp [endoplasmic reticulum]. YGL020C Signal peptidase, no gene assigned.
- YGL020C_sp [endoplasmic reticulum] → YGL020C_sp [cytoplasm]. YGL020C_export sp to cytosol, no gene assigned.
- 8 Ubiquitin_for_Transfer [cytoplasm] + YGL020C_misf_G5 [endoplasmic reticulum] → 8 Ubiquitin [cytoplasm] + YGL020C_misf_G6 [cytoplasm]. YGL020C_ERADM_sec_Sbh1p_Sss1p_Ssh1p_Cdc48p_Ubx2p_Ufd1p_Npl4p_complex, no gene assigned.
- YGL020C_COP_coated [endoplasmic reticulum] → YGL020C_COP_coated [cytoplasm]. YGL020C_COPII_common_ERGLA_Sec12p_Sar1p_Sec23p_Sec24p_Erv29p COPII formation, no gene assigned.
- H2O [cytoplasm] + GTP [cytoplasm] + YGL020C_COP_coated [cytoplasm] → H+ [cytoplasm] + phosphate [cytoplasm] + GDP [cytoplasm] + YGL020C [Golgi]. YGL020C_COPII_common_ERGLA_Ypt1p_Uso1p_bug1p_Bet3p_Bet5p_Trs20p_Trs23p_Trs31p_Trs33p COPII fusion, no gene assigned.
- 2 H2O [cytoplasm] + 2 GTP [cytoplasm] + YGL020C_mature [Golgi] → 2 H+ [cytoplasm] + 2 phosphate [cytoplasm] + 2 GDP [cytoplasm] + YGL020C_mature_COPI_G1 [cytoplasm]. YGL020C mature GLER COPI formation Arf1p Gea1p Gea2p Rer1p Erd2p Cop1p Sec26p Sec27p Sec21p Ret2p Sec28p Ret3p, no gene assigned.
- YGL020C_mature_COPI_G1 [cytoplasm] → YGL020C_mature [endoplasmic reticulum]. YGL020C mature GLER COPI uncoating and fission Rer1p Ret2p Cop1p Sec27p Sec21p Bet1p, no gene assigned.
- YGL020C_mature [endoplasmic reticulum] → YGL020C_folding [endoplasmic reticulum membrane]. YGL020C_mature_GLER3_final demand, no gene assigned.
- 22 H2O [cytoplasm] + 22 ATP [cytoplasm] + YGL137W_translocate_3 [cytoplasm] → 22 H+ [cytoplasm] + 22 phosphate [cytoplasm] + 22 ADP [cytoplasm] + YGL137W [endoplasmic reticulum]. YGL137W_Post_translation_PSTA_sec_BIP_NEFS_complex, no gene assigned.
- 8 Ubiquitin_for_Transfer [cytoplasm] + YGL137W_misf_G5 [endoplasmic reticulum] → 8 Ubiquitin [cytoplasm] + YGL137W_misf_G6 [cytoplasm]. YGL137W_Survaliancecplx formation of misfoled protein_Yos9p_Hrd1p_Hrd3p, no gene assigned.
- YGL137W_COP_coated [endoplasmic reticulum] → YGL137W_COP_coated [cytoplasm]. YGL137W_COPII_common_ERGLA_Sec12p_Sar1p_Sec23p_Sec24p_Erv29p COPII formation, no gene assigned.
- H2O [cytoplasm] + GTP [cytoplasm] + YGL137W_COP_coated [cytoplasm] → H+ [cytoplasm] + phosphate [cytoplasm] + GDP [cytoplasm] + YGL137W [Golgi]. YGL137W_COPII_common_ERGLA_Ypt1p_Uso1p_bug1p_Bet3p_Bet5p_Trs20p_Trs23p_Trs31p_Trs33p COPII fusion, no gene assigned.
- H2O [cytoplasm] + YGL200C_translocate_3 [cytoplasm] → YGL200C [endoplasmic reticulum] + YGL200C_sp [endoplasmic reticulum]. YGL200C Signal peptidase, no gene assigned.
- YGL200C_sp [endoplasmic reticulum] → YGL200C_sp [cytoplasm]. YGL200C_export sp to cytosol, no gene assigned.
- 8 Ubiquitin_for_Transfer [cytoplasm] + YGL200C_misf_G5 [endoplasmic reticulum] → 8 Ubiquitin [cytoplasm] + YGL200C_misf_G6 [cytoplasm]. YGL200C_ERADM_sec_Sbh1p_Sss1p_Ssh1p_Cdc48p_Ubx2p_Ufd1p_Npl4p_complex, no gene assigned.
- YGL200C_COP_coated [endoplasmic reticulum] → YGL200C_COP_coated [cytoplasm]. YGL200C_COPII_common_ERGLA_Sec12p_Sar1p_Sec23p_Sec24p_Erv29p COPII formation, no gene assigned.
- H2O [cytoplasm] + GTP [cytoplasm] + YGL200C_COP_coated [cytoplasm] → H+ [cytoplasm] + phosphate [cytoplasm] + GDP [cytoplasm] + YGL200C [Golgi]. YGL200C_COPII_common_ERGLA_Ypt1p_Uso1p_bug1p_Bet3p_Bet5p_Trs20p_Trs23p_Trs31p_Trs33p COPII fusion, no gene assigned.
- 2 H2O [cytoplasm] + 2 GTP [cytoplasm] + YGL200C_mature [Golgi] → 2 H+ [cytoplasm] + 2 phosphate [cytoplasm] + 2 GDP [cytoplasm] + YGL200C_mature_COPI_G1 [cytoplasm]. YGL200C mature GLER COPI formation Arf1p Gea1p Gea2p Rer1p Erd2p Cop1p Sec26p Sec27p Sec21p Ret2p Sec28p Ret3p, no gene assigned.
- YGL200C_mature_COPI_G1 [cytoplasm] → YGL200C_mature [endoplasmic reticulum]. YGL200C mature GLER COPI uncoating and fission Rer1p Ret2p Cop1p Sec27p Sec21p Bet1p, no gene assigned.
- YGL200C_mature [endoplasmic reticulum] → YGL200C_folding [endoplasmic reticulum membrane]. YGL200C_mature_GLER3_final demand, no gene assigned.
- H2O [cytoplasm] + YGL226C_A_translocate_3 [cytoplasm] → YGL226C_A [endoplasmic reticulum] + YGL226C_A_sp [endoplasmic reticulum]. YGL226C_A Signal peptidase, no gene assigned.
- YGL226C_A_sp [endoplasmic reticulum] → YGL226C_A_sp [cytoplasm]. YGL226C_A_export sp to cytosol, no gene assigned.
- 8 Ubiquitin_for_Transfer [cytoplasm] + YGL226C_A_misf_G5 [endoplasmic reticulum] → 8 Ubiquitin [cytoplasm] + YGL226C_A_misf_G6 [cytoplasm]. YGL226C_A_ERADM_sec_Sbh1p_Sss1p_Ssh1p_Cdc48p_Ubx2p_Ufd1p_Npl4p_complex, no gene assigned.
- YGL226C_A_COP_coated [endoplasmic reticulum] → YGL226C_A_COP_coated [cytoplasm]. YGL226C_A_COPII_common_ERGLA_Sec12p_Sar1p_Sec23p_Sec24p_Erv29p COPII formation, no gene assigned.
- H2O [cytoplasm] + GTP [cytoplasm] + YGL226C_A_COP_coated [cytoplasm] → H+ [cytoplasm] + phosphate [cytoplasm] + GDP [cytoplasm] + YGL226C_A [Golgi]. YGL226C_A_COPII_common_ERGLA_Ypt1p_Uso1p_bug1p_Bet3p_Bet5p_Trs20p_Trs23p_Trs31p_Trs33p COPII fusion, no gene assigned.
- 2 H2O [cytoplasm] + 2 GTP [cytoplasm] + YGL226C_A_mature [Golgi] → 2 H+ [cytoplasm] + 2 phosphate [cytoplasm] + 2 GDP [cytoplasm] + YGL226C_A_mature_COPI_G1 [cytoplasm]. YGL226C A mature GLER COPI formation Arf1p Gea1p Gea2p Rer1p Erd2p Cop1p Sec26p Sec27p Sec21p Ret2p Sec28p Ret3p, no gene assigned.
- YGL226C_A_mature_COPI_G1 [cytoplasm] → YGL226C_A_mature [endoplasmic reticulum]. YGL226C A mature GLER COPI uncoating and fission Rer1p Ret2p Cop1p Sec27p Sec21p Bet1p, no gene assigned.
- 9 H2O [cytoplasm] + 9 ATP [cytoplasm] + YGR048W_translocate_3 [cytoplasm] → 9 H+ [cytoplasm] + 9 phosphate [cytoplasm] + 9 ADP [cytoplasm] + YGR048W [endoplasmic reticulum]. YGR048W_Post_translation_PSTA_sec_BIP_NEFS_complex, no gene assigned.
- 8 Ubiquitin_for_Transfer [cytoplasm] + YGR048W_misf_G5 [endoplasmic reticulum] → 8 Ubiquitin [cytoplasm] + YGR048W_misf_G6 [cytoplasm]. YGR048W_Survaliancecplx formation of misfoled protein_Yos9p_Hrd1p_Hrd3p, no gene assigned.
- YGR048W_COP_coated [endoplasmic reticulum] → YGR048W_COP_coated [cytoplasm]. YGR048W_COPII_common_ERGLA_Sec12p_Sar1p_Sec23p_Sec24p_Erv29p COPII formation, no gene assigned.
- H2O [cytoplasm] + GTP [cytoplasm] + YGR048W_COP_coated [cytoplasm] → H+ [cytoplasm] + phosphate [cytoplasm] + GDP [cytoplasm] + YGR048W [Golgi]. YGR048W_COPII_common_ERGLA_Ypt1p_Uso1p_bug1p_Bet3p_Bet5p_Trs20p_Trs23p_Trs31p_Trs33p COPII fusion, no gene assigned.
- 2 H2O [cytoplasm] + 2 GTP [cytoplasm] + YGR048W_mature [Golgi] → 2 H+ [cytoplasm] + 2 phosphate [cytoplasm] + 2 GDP [cytoplasm] + YGR048W_mature_COPI_G1 [cytoplasm]. YGR048W mature GLER COPI formation Arf1p Gea1p Gea2p Rer1p Erd2p Cop1p Sec26p Sec27p Sec21p Ret2p Sec28p Ret3p, no gene assigned.
- YGR048W_mature_COPI_G1 [cytoplasm] → YGR048W_mature [endoplasmic reticulum]. YGR048W mature GLER COPI uncoating and fission Rer1p Ret2p Cop1p Sec27p Sec21p Bet1p, no gene assigned.
- YGR048W_mature [endoplasmic reticulum] → YGR048W_folding [endoplasmic reticulum membrane]. YGR048W_mature_GLER3_final demand, no gene assigned.
- 19 H2O [cytoplasm] + 19 ATP [cytoplasm] + YGR199W_translocate_3 [cytoplasm] → 19 H+ [cytoplasm] + 19 phosphate [cytoplasm] + 19 ADP [cytoplasm] + YGR199W [endoplasmic reticulum]. YGR199W_Post_translation_PSTA_sec_BIP_NEFS_complex, no gene assigned.
- 8 Ubiquitin_for_Transfer [cytoplasm] + YGR199W_M9_misf_G5 [endoplasmic reticulum] → 8 Ubiquitin [cytoplasm] + YGR199W_M9_misf_G6 [cytoplasm]. YGR199W M9 ERADM sec Sbh1p Sss1p Ssh1p Cdc48p Ubx2p Ufd1p Npl4p complex, no gene assigned.
- YGR199W_M9_misf_G6 [cytoplasm] → 6 N-acetyl-alpha-D-glucosamine 1-phosphate [cytoplasm] + 21 D-mannose [endoplasmic reticulum] + YGR199W_misfolding [cytoplasm]. YGR199W M9 ERAD sec Dsk2p Rad23p Png1p Uba1p complex, no gene assigned.
- YGR199W_M8_COP_coated [endoplasmic reticulum] → YGR199W_M8_COP_coated [cytoplasm]. YGR199W_M8_COPII_common_ERGLA_Sec12p_Sar1p_Sec23p_Sec24p_Erv29p COPII formation, no gene assigned.
- H2O [cytoplasm] + GTP [cytoplasm] + YGR199W_M8_COP_coated [cytoplasm] → H+ [cytoplasm] + phosphate [cytoplasm] + GDP [cytoplasm] + YGR199W_M8 [Golgi]. YGR199W_M8_COPII_common_ERGLA_Ypt1p_Uso1p_bug1p_Bet3p_Bet5p_Trs20p_Trs23p_Trs31p_Trs33p COPII fusion, no gene assigned.
- 2 H2O [cytoplasm] + 2 GTP [cytoplasm] + YGR199W_M8_GNG_G4_mature [Golgi] → 2 H+ [cytoplasm] + 2 phosphate [cytoplasm] + 2 GDP [cytoplasm] + YGR199W_M8_GNG_G4_mature_COPI_G1 [cytoplasm]. YGR199W M8 GNG G4 mature GLER COPI formation Arf1p Gea1p Gea2p Rer1p Erd2p Cop1p Sec26p Sec27p Sec21p Ret2p Sec28p Ret3p, no gene assigned.
- YGR199W_M8_GNG_G4_mature_COPI_G1 [cytoplasm] → YGR199W_mature [endoplasmic reticulum]. YGR199W M8 GNG G4 mature GLER COPI uncoating and fission Rer1p Ret2p Cop1p Sec27p Sec21p Bet1p, no gene assigned.
- YGR199W_mature [endoplasmic reticulum] → YGR199W_folding [endoplasmic reticulum membrane]. YGR199W_M8_GNG_G4_mature_GLER3_final demand, no gene assigned.
- 8 H2O [cytoplasm] + 8 ATP [cytoplasm] + YGR284C_translocate_3 [cytoplasm] → 8 H+ [cytoplasm] + 8 phosphate [cytoplasm] + 8 ADP [cytoplasm] + YGR284C [endoplasmic reticulum]. YGR284C_Post_translation_PSTA_sec_BIP_NEFS_complex, no gene assigned.
- 8 Ubiquitin_for_Transfer [cytoplasm] + YGR284C_misf_G5 [endoplasmic reticulum] → 8 Ubiquitin [cytoplasm] + YGR284C_misf_G6 [cytoplasm]. YGR284C_ERADM_sec_Sbh1p_Sss1p_Ssh1p_Cdc48p_Ubx2p_Ufd1p_Npl4p_complex, no gene assigned.
- YGR284C_COP_coated [endoplasmic reticulum] → YGR284C_COP_coated [cytoplasm]. YGR284C_COPII_common_ERGLA_Sec12p_Sar1p_Sec23p_Sec24p_Erv29p COPII formation, no gene assigned.
- H2O [cytoplasm] + GTP [cytoplasm] + YGR284C_COP_coated [cytoplasm] → H+ [cytoplasm] + phosphate [cytoplasm] + GDP [cytoplasm] + YGR284C [Golgi]. YGR284C_COPII_common_ERGLA_Ypt1p_Uso1p_bug1p_Bet3p_Bet5p_Trs20p_Trs23p_Trs31p_Trs33p COPII fusion, no gene assigned.
- 2 H2O [cytoplasm] + 2 GTP [cytoplasm] + YGR284C_mature [Golgi] → 2 H+ [cytoplasm] + 2 phosphate [cytoplasm] + 2 GDP [cytoplasm] + YGR284C_mature_COPI_G1 [cytoplasm]. YGR284C mature GLER COPI formation Arf1p Gea1p Gea2p Rer1p Erd2p Cop1p Sec26p Sec27p Sec21p Ret2p Sec28p Ret3p, no gene assigned.
- YGR284C_mature_COPI_G1 [cytoplasm] → YGR284C_mature [endoplasmic reticulum]. YGR284C mature GLER COPI uncoating and fission Rer1p Ret2p Cop1p Sec27p Sec21p Bet1p, no gene assigned.
- YGR284C_mature [endoplasmic reticulum] → YGR284C_folding [endoplasmic reticulum membrane]. YGR284C_mature_GLER3_final demand, no gene assigned.
- YNR026C_folding [endoplasmic reticulum membrane] + 3 YPL218W_folding [endoplasmic reticulum membrane] + 3 YPR181C_folding [cytoplasm] + 3 YIL109C_folding [cytoplasm] + YIL004C_folding [endoplasmic reticulum membrane] + YLR078C_folding [endoplasmic reticulum membrane] + YGR284C_folding [endoplasmic reticulum membrane] → sec_Sec12p_Sar1p_Sec23p_Sec24p_Erv29p_Bet1p_Bos1p_complex [endoplasmic reticulum membrane]. sec_Sec12p_Sar1p_Sec23p_Sec24p_Erv29p_Bet1p_Bos1p_complex_formation, no gene assigned.
- 15 H2O [cytoplasm] + 15 ATP [cytoplasm] + YHR108W_translocate_3 [cytoplasm] → 15 H+ [cytoplasm] + 15 phosphate [cytoplasm] + 15 ADP [cytoplasm] + YHR108W [endoplasmic reticulum]. YHR108W_Post_translation_PSTA_sec_BIP_NEFS_complex, no gene assigned.
- 8 Ubiquitin_for_Transfer [cytoplasm] + YHR108W_misf_G5 [endoplasmic reticulum] → 8 Ubiquitin [cytoplasm] + YHR108W_misf_G6 [cytoplasm]. YHR108W_Survaliancecplx formation of misfoled protein_Yos9p_Hrd1p_Hrd3p, no gene assigned.
- YHR108W_COP_coated [endoplasmic reticulum] → YHR108W_COP_coated [cytoplasm]. YHR108W_COPII_common_ERGLA_Sec12p_Sar1p_Sec23p_Sec24p_Erv29p COPII formation, no gene assigned.